One subsystem of Path2Models BMID000000140545, a genome-scale metabolic model of Haloferax volcanii (strain ATCC 29605 / DSM 3757 / JCM 8879 / NBRC 14742 / NCIMB 2012 / VKM B-1768 / DS2): 17 reactions and 24 genes.
The model assigns no subsystems; reactions are grouped by the KEGG pathway of their KEGG reaction, so a group may be only a fragment of its pathway. Arrows are two-way because the pipeline did not curate directions.

1. CDP-diacylglycerol:L-serine 3-phosphatidyltransferase, EC 2.7.8.8
   H(+) + CMP + 3-sn-phosphatidyl-L-serine ⇌ a CDP-diacylglycerol + L-serine  (intracellular)
   Genes: HVO_RS10195 or HVO_RS14155 or MetaCyc_GCOK_1970_MONOMER or MetaCyc_GCOK_1147_MONOMER
   KEGG R01800

2. CDP-diacylglycerol:sn-glycerol-3-phosphate 3-phosphatidyltransferase, EC 2.7.8.5
   H(+) + CMP + 3-(3-sn-phosphatidyl)-sn-glycerol 1-phosphate ⇌ a CDP-diacylglycerol + sn-glycerol 3-phosphate(2-)  (intracellular)
   Genes: HVO_RS10160 or HVO_RS10935 or MetaCyc_GCOK_1302_MONOMER
   KEGG R01801

3. CDP-diacylglycerol:phosphatidylglycerol 3-phosphatidyltransferase, EC 2.7.8.-, 2.7.8.5
   H(+) + CMP + a cardiolipin ⇌ a CDP-diacylglycerol + sn-glycerol 3-phosphate(2-)  (intracellular)
   Genes: HVO_RS19460
   KEGG R02030

4. sn-Glycero-3-phosphoethanolamine glycerophosphohydrolase, EC 3.1.4.2, 3.1.4.46
   H2O + sn-glycero-3-phosphoethanolamine zwitterion ⇌ H(+) + ethanolamine + sn-glycerol 3-phosphate(2-)  (intracellular)
   Genes: HVO_RS16630 or HVO_RS01410
   KEGG R01470

5. L-1-phosphatidylethanolamine:L-serine phosphatidyltransferase, EC 2.7.8.29
   ethanolamine + 3-sn-phosphatidyl-L-serine ⇌ sn-glycero-3-phosphoethanolamine zwitterion + L-serine  (intracellular)
   Genes: HVO_RS05415
   KEGG R07376

6. Phsophatidyl-L-serine carboxy-lyase, EC 4.1.1.65
   H(+) + 3-sn-phosphatidyl-L-serine ⇌ CO(2) + sn-glycero-3-phosphoethanolamine zwitterion  (intracellular)
   Genes: HVO_RS05415 or MetaCyc_GCOK_149_MONOMER
   KEGG R02055

7. sn-Glycerol-3-phosphate:(acceptor) 2-oxidoreductase, EC 1.1.5.3, 1.1.99.5
   H(+) + sn-glycerol 3-phosphate(2-) + FAD ⇌ H(+) + FADH2 + glycerone phosphate  (intracellular)
   Genes: glpA or glpB or HVO_RS12095 or glpA or glpB or HVO_RS03045
   KEGG R00848

8. sn-Glycerol-3-phosphate:NAD+ 2-oxidoreductase, EC 1.1.1.261, 1.1.1.8, 1.1.1.94
   H(+) + NADH(2-) + glycerone phosphate ⇌ sn-glycerol 3-phosphate(2-) + NAD(+)  (intracellular)
   Genes: MetaCyc_GCOK_3291_MONOMER or MetaCyc_GCOK_3292_MONOMER or MetaCyc_GCOK_3293_MONOMER
   KEGG R00842

9. sn-Glycero-3-phosphocholine glycerophosphohydrolase, EC 3.1.4.2, 3.1.4.46
   H2O + L-alpha-glycerophosphocholine ⇌ H(+) + sn-glycerol 3-phosphate(2-) + choline  (intracellular)
   Genes: HVO_RS16630 or HVO_RS01410
   KEGG R01030

10. Phosphatidylcholine phosphatidohydrolase, EC 3.1.4.4
   H(+) + a 1,2-diacylglycerol-3-phosphate + choline ⇌ a 1,2-diacyl-sn-glycero-3-phosphocholine + H2O  (intracellular)
   Genes: MetaCyc_GCOK_1023_MONOMER
   KEGG R01310

11. R07390, EC 2.7.8.-
   alditol + a cardiolipin ⇌ 2 sn-glycerol 3-phosphate(2-)  (intracellular)
   Genes: HVO_RS19460
   KEGG R07390

12. sn-Glycerol-3-phosphate:NADP+ 2-oxidoreductase, EC 1.1.1.261, 1.1.1.94
   H(+) + NADPH + glycerone phosphate ⇌ NADP(+) + sn-glycerol 3-phosphate(2-)  (intracellular)
   Genes: MetaCyc_GCOK_3291_MONOMER or MetaCyc_GCOK_3292_MONOMER or MetaCyc_GCOK_3293_MONOMER
   KEGG R00844

13. CTP:sn-glycerol-3-phosphate cytidylyltransferase, EC 2.7.7.39
   H(+) + diphosphate(3-) + CDP-glycerol(2-) ⇌ H(+) + CTP(3-) + sn-glycerol 3-phosphate(2-)  (intracellular)
   Genes: MetaCyc_GCOK_1019_MONOMER
   KEGG R00856

14. CTP:2,3-bis-O-(geranylgeranyl)-sn-glycerol-1-phosphate cytidylyltransferase, EC 2.7.7.67
   H(+) + diphosphate(3-) + CDP-2,3-bis-O-(geranylgeranyl)-sn-glycerol ⇌ H(+) + 2,3-bis-O-(geranylgeranyl)glycerol 1-phosphate(2-) + CTP(3-)  (intracellular)
   KEGG R08966

15. Geranylgeranyl diphosphate:sn-3-O-(geranylgeranyl)glycerol 1-phosphate geranylgeranyltransferase, EC 2.5.1.42
   Geranylgeranyl diphosphate + sn-3-O-(geranylgeranyl)glycerol 1-phosphate(2-) ⇌ diphosphate(3-) + 2,3-bis-O-(geranylgeranyl)glycerol 1-phosphate(2-)  (intracellular)
   Genes: MetaCyc_GCOK_1440_MONOMER
   KEGG R04520

16. Geranylgeranyl diphosphate:sn-glyceryl phosphate geranylgeranyltransferase, EC 2.5.1.41
   diphosphate(3-) + sn-3-O-(geranylgeranyl)glycerol 1-phosphate(2-) ⇌ sn-glycerol 1-phosphate(2-) + Geranylgeranyl diphosphate  (intracellular)
   Genes: MetaCyc_GCOK_2531_MONOMER
   KEGG R04158

17. sn-Glycerol-1-phosphate:NADP 2-oxidoreductase, EC 1.1.1.261
   H(+) + NADPH + glycerone phosphate ⇌ sn-glycerol 1-phosphate(2-) + NADP(+)  (intracellular)
   Genes: MetaCyc_GCOK_825_MONOMER
   KEGG R05680

Subsystem: Glycerophospholipid metabolism